Fructose and mannose metabolism in Eggerthella lenta
Subsystem of 84112.3 (emmamglass/Bacterial_Pathogens_GENRE_Database), a genome-scale metabolic model of Eggerthella lenta. It holds 7 reactions and 8 genes.
The model file names no subsystems; reactions are grouped by the subsystem or pathway that their identifiers have in BiGG, VMH, KEGG or MetaCyc, so a group may be only a fragment of its pathway.
Gene identifiers with a prefix, such as ele:Elen_1034, appear to be sequence matches in KEGG and can belong to other species.

1. D-Allose-6-Phosphate Aldose-Ketose-Isomerase (rxn08113_c), EC 5.3.1.-
   D-Allose 6-phosphate <=> Allulose 6-phosphate  (cytosol)
   Genes: ele:Elen_1034

2. Diphosphate:Beta-D-Fructose-6-Phosphate 1-Phosphotransferase (rxn15298_c), EC 2.7.1.90
   6-O-phosphonato-beta-D-fructofuranose + PPi <=> 1,6-di-O-phosphonato-beta-D-fructofuranose + Phosphate + H+  (cytosol)
   Genes: ele:Elen_2735

3. D-Fructose 1-phosphate D-glyceraldehyde-3-phosphate-lyase (rxn38459_c), EC 4.1.2.13
   D-fructose-1-phosphate <=> D-Glyceraldehyde + Glycerone-phosphate  (cytosol)
   Genes: ele:Elen_2983 or ele:Elen_1230

4. L-Rhamnulose-1-phosphate lactaldehyde-lyase (rxn01621_c), EC 4.1.2.19
   L-Rhamnulose 1-phosphate <=> L-Lactaldehyde + Glycerone-phosphate  (cytosol)
   Genes: ele:Elen_1116

5. beta-D-Fructan fructohydrolase (rxn15088_c), EC 3.2.1.80
   Levan + H2O <=> D-Fructose  (cytosol)
   Genes: marf:CJ739_2575

6. L-fucose:NAD+ 1-oxidoreductase (rxn14044_c), EC 1.1.1.122
   L-Fucose + NAD <=> L-Fucono-1,5-lactone + NADH + H+  (cytosol)
   Genes: cfh:C1707_22945

7. Mannose-1-Phosphate Guanylyltransferase (rxn33633_c), EC 2.7.7.13
   D-Mannose1-phosphate + GTP => PPi + GDP-mannose  (cytosol)
   Genes: ful:C4N20_04100